Pathway: Ribosome - Pseudomonas aeruginosa c7447m
KEGG pathway paec03010
Organism: Pseudomonas aeruginosa c7447m (Prokaryotes > Bacteria > other Gammaproteobacteria > Pseudomonas)
The steps and any description are KEGG's general ones. This genome's genes are matched to them by orthology.
Class: Genetic Information Processing > Translation

[Genes]
  M802_4419: 16S ribosomal RNA [K01977]
  M802_4851: 16S ribosomal RNA [K01977]
  M802_5552: 16S ribosomal RNA [K01977]
  M802_681: 16S ribosomal RNA [K01977]
  M802_4416: 23S ribosomal RNA [K01980]
  M802_4848: 23S ribosomal RNA [K01980]
  M802_5549: 23S ribosomal RNA [K01980]
  M802_684: 23S ribosomal RNA [K01980]
  M802_4415: 5S ribosomal RNA [K01985]
  M802_4847: 5S ribosomal RNA [K01985]
  M802_5548: 5S ribosomal RNA [K01985]
  M802_685: 5S ribosomal RNA [K01985]
  rpsA (M802_3271): ribosomal protein S1 [K02945]
  rpsB (M802_3777): ribosomal protein S2 [K02967]
  rpsC (M802_4387): ribosomal protein S3 [K02982]
  rpsD (M802_4369): ribosomal protein S4 [K02986]
  rpsE (M802_4376): ribosomal protein S5 [K02988]
  rpsF (M802_5103): ribosomal protein S6 [K02990]
  rpsG (M802_4397): ribosomal protein S7 [K02992]
  M802_4379: ribosomal S8 family protein [K02994]
  rpsI (M802_4575): 30S ribosomal protein S9 [K02996]
  rpsJ (M802_4394): ribosomal protein S10 [K02946]
  rpsK (M802_4370): 30S ribosomal protein S11 [K02948]
  rpsL (M802_4398): ribosomal protein S12 [K02950]
  rpsM (M802_4371): 30S ribosomal protein S13 [K02952]
  M802_4380: ribosomal S14p/S29e family protein [K02954]
  rpsO (M802_4903): ribosomal protein S15 [K02956]
  rpsP (M802_3866): ribosomal protein S16 [K02959]
  rpsQ (M802_4384): 30S ribosomal protein S17 [K02961]
  rpsR (M802_5102): ribosomal protein S18 [K02963]
  rpsS (M802_4389): ribosomal protein S19 [K02965]
  rpsT (M802_4711): ribosomal protein S20 [K02968]
  rpsU (M802_592): ribosomal protein S21 [K02970]
  rplA (M802_4403): ribosomal protein L1 [K02863]
  rplB (M802_4390): ribosomal protein L2 [K02886]
  rplC (M802_4393): 50S ribosomal protein L3 [K02906]
  rplD (M802_4392): 50S ribosomal protein L4 [K02926]
  M802_4381: ribosomal L5 family protein [K02931]
  rplF (M802_4378): ribosomal protein L6 [K02933]
  rplI (M802_5100): ribosomal protein L9 [K02939]
  rplJ (M802_4402): 50S ribosomal protein L10 [K02864]
  rplK (M802_4404): ribosomal protein L11 [K02867]
  rplL (M802_4401): ribosomal protein L7/L12 [K02935]
  rplM (M802_4576): ribosomal protein L13 [K02871]
  rplN (M802_4383): ribosomal protein L14 [K02874]
  rplO (M802_4374): ribosomal protein L15 [K02876]
  rplP (M802_4386): ribosomal protein L16 [K02878]
  rplQ (M802_4367): ribosomal protein L17 [K02879]
  rplR (M802_4377): ribosomal protein L18 [K02881]
  rplS (M802_3863): ribosomal protein L19 [K02884]
  rplT (M802_2822): ribosomal protein L20 [K02887]
  rplU (M802_4716): ribosomal protein L21 [K02888]
  rplV (M802_4388): ribosomal protein L22 [K02890]
  M802_4391: ribosomal L23 family protein [K02892]
  rplX (M802_4382): ribosomal protein L24 [K02895]
  M802_4825: ribosomal protein L25, Ctc-form [K02897]
  rpmA (M802_4715): ribosomal protein L27 [K02899]
  rpmB (M802_5494): ribosomal protein L28 [K02902]
  rpmC (M802_4385): ribosomal protein L29 [K02904]
  rpmD (M802_4375): ribosomal protein L30 [K02907]
  rpmE (M802_3722): ribosomal protein L31 [K02909]
  rpmE (M802_5220): ribosomal protein L31 [K02909]
  rpmF (M802_3072): ribosomal protein L32 [K02911]
  rpmG (M802_5493): ribosomal protein L33 [K02913]
  rpmH (M802_5755): ribosomal protein L34 [K02914]
  rpmI (M802_2823): ribosomal protein L35 [K02916]
  rpmJ (M802_3721): ribosomal protein L36 [K02919]
  rpmJ (M802_4372): ribosomal protein L36 [K02919]
